P2_A5 (Mvgnu/glyclact): Anaplerotic Reactions
Organism: an organism or community that the file does not name
4 reactions and 3 genes.
The model file names no subsystems; reactions are grouped by the subsystem or pathway that their identifiers have in BiGG, VMH, KEGG or MetaCyc, so a group may be only a fragment of its pathway.

reaction | equation | compartment | EC | gene rule | PMID
ME1: Malic enzyme (NAD) | L-Malate + Nicotinamide adenine dinucleotide → CO2 + Nicotinamide adenine dinucleotide - reduced + Pyruvate | cytosol | 1.1.1.38, 1.1.1.39 | AIJAFFKC_02531 | -
ME2: Malic enzyme (NADP) | L-Malate + Nicotinamide adenine dinucleotide phosphate → CO2 + Nicotinamide adenine dinucleotide phosphate - reduced + Pyruvate | cytosol | 1.1.1.40 | AIJAFFKC_02531 | -
PPA: Inorganic diphosphatase | H2O + Diphosphate → H+ + 2 Phosphate | cytosol | 3.6.1.1 | AIJAFFKC_00119 or AIJAFFKC_02058 | -
PPA2: Inorganic triphosphatase | H2O + Inorganic triphosphate → H+ + Phosphate + Diphosphate | cytosol | 3.6.1.25 | AIJAFFKC_02058 | -

Genes: AIJAFFKC_02531, AIJAFFKC_00119, AIJAFFKC_02058